Path2Models BMID000000141082: Biosynthesis of ansamycins
Organism: Melissococcus plutonius (strain ATCC 35311 / CIP 104052 / LMG 20360 / NCIMB 702443)
1 reaction and 1 gene.
The model assigns no subsystems; reactions are grouped by the KEGG pathway of their KEGG reaction, so a group may be only a fragment of its pathway. Arrows are two-way because the pipeline did not curate directions.

1. sedoheptulose-7-phosphate:D-glyceraldehyde-3-phosphate glycolaldehydetransferase, EC 2.2.1.-, 2.2.1.1
   sedoheptulose 7-phosphate(2-) + 1-deoxy-1-imino-D-erythrose 4-phosphate <=> 3-amino-3-deoxy-D-fructose 6-phosphate + D-ribose 5-phosphate  (intracellular)
   Genes: MPTP_1084